AGORA2 Bacillus cereus VD118: Cholesterol metabolism
Organism: Bacillus cereus VD118
5 reactions and 8 genes.

reaction | equation | compartment | EC | gene rule | PMID
DMATT: Dimethylallyltranstransferase | Dimethylallyl diphosphate + Isopentenyl diphosphate -> Geranyl diphosphate + Diphosphate | cytosol | 2.5.1.1 | unknown genes and IIQ_RS21960 and unknown gene | -
GRTT: Geranyltranstransferase | Geranyl diphosphate + Isopentenyl diphosphate -> Farnesyl diphosphate + Diphosphate | cytosol | 2.5.1.10 | (IIQ_RS21960 and unknown genes or IIQ_RS21960 | -
FRTT: Farnesyltranstransferase | Farnesyl diphosphate + Isopentenyl diphosphate -> 2-trans,6-trans,10-trans-geranylgeranyl diphosphate(3-) + Diphosphate | cytosol | 2.5.1.29 | (IIQ_RS08540 or WP_002011823.1) or IIQ_RS08530 | -
FT: Farnesyltranstransferase (Trans, Trans, Cis-Geranylgeranyl Diphosphate-Generating) | Farnesyl diphosphate + Isopentenyl diphosphate -> Diphosphate + trans,trans,cis-Geranylgeranyl diphosphate | cytosol | 2.5.1.- | IIQ_RS20190 or IIQ_RS18060 | -
SQLE: Squalene epoxidase (nad[c]) | H+ + NADH + O2 + squalene -> (S)-2,3-epoxysqualene + H2O + NAD+ | cytosol | - | WP_001052029.1 or WP_016104311.1 | -